# Cardiolipin Biosynthesis CL(i-13:0/17:0/i-17:0/i-22:0) (SMP0237322)

Organism: Homo sapiens
Category: Metabolite Pathway / Metabolic

## Summary
Cardiolipin (CL) is an important component of the inner mitochondrial membrane where it constitutes about 20% of the total lipid composition. It is essential for the optimal function of numerous enzymes that are involved in mitochondrial energy metabolism (Wikipedia). Cardiolipin biosynthesis occurs mainly in the mitochondria, but there also exists an alternative synthesis route for CDP-diacylglycerol that takes place in the endoplasmic reticulum. This second route may supplement this pathway. All membrane-localized enzymes are coloured dark green in the image. First, dihydroxyacetone phosphate (or glycerone phosphate) from glycolysis is used by the cytosolic enzyme glycerol-3-phosphate dehydrogenase [NAD(+)] to synthesize sn-glycerol 3-phosphate. Second, the mitochondrial outer membrane enzyme glycerol-3-phosphate acyltransferase esterifies an acyl-group to the sn-1 position of sn-glycerol 3-phosphate to form 1-acyl-sn-glycerol 3-phosphate (lysophosphatidic acid or LPA). Third, the enzyme 1-acyl-sn-glycerol-3-phosphate acyltransferase converts LPA into phosphatidic acid (PA or 1,2-diacyl-sn-glycerol 3-phosphate) by esterifying an acyl-group to the sn-2 position of the glycerol backbone. PA is then transferred to the inner mitochondrial membrane to continue cardiolipin synthesis. Fourth, magnesium-dependent phosphatidate cytidylyltransferase catalyzes the conversion of PA into CDP-diacylglycerol. Fifth, CDP-diacylglycerol--glycerol-3-phosphate 3-phosphatidyltransferase synthesizes phosphatidylglycerophosphate (PGP). Sixth, phosphatidylglycerophosphatase and protein-tyrosine phosphatase dephosphorylates PGP to form phosphatidylglycerol (PG). Last, cardiolipin synthase catalyzes the synthesis of cardiolipin by transferring a phosphatidyl group from a second CDP-diacylglycerol to PG. It requires a divalent metal cation cofactor.

## Proteins
Glycerol-3-phosphate dehydrogenase [NAD(+)], cytoplasmic (GPD1, P21695); 1-Acyl-sn-glycerol-3-phosphate acyltransferase epsilon (AGPAT5, Q9NUQ2); Phosphatidate cytidylyltransferase 2 (CDS2, O95674); CDP-diacylglycerol--glycerol-3-phosphate 3-phosphatidyltransferase, mitochondrial (PGS1, Q32NB8); Phosphatidylglycerophosphatase and protein-tyrosine phosphatase 1 (PTPMT1, Q8WUK0); Cardiolipin synthase (CRLS1, Q9UJA2); Glycerol-3-phosphate acyltransferase

## Genes in the diagram
GPAM

## Metabolites
CDP-DG(i-17:0/i-22:0); Coenzyme A; Cytidine monophosphate; Cytidine triphosphate; Dihydroxyacetone phosphate; Glycerol 3-phosphate; Heptadecanoyl-CoA; Hydrogen Ion; Isotridecanoyl-CoA; LysoPA(i-13:0/0:0); NAD; NADH; PG(16:0/16:0); Phosphate; Pyrophosphate; Water

## Reactions among these elements
1. Dihydroxyacetone phosphate + NADH => Glycerol 3-phosphate + NAD; catalyst: Glycerol-3-phosphate dehydrogenase [NAD(+)], cytoplasmic (GPD1)
2. Isotridecanoyl-CoA + Glycerol 3-phosphate => Coenzyme A + LysoPA(i-13:0/0:0); catalyst: Glycerol-3-phosphate acyltransferase (GPAM)

## References
PMID 16678169, PMID 21173190, PMID 22409430, PMID 18238778, PMID 16460752, PMID 24549054, PMID 7772607, PMID 14702039, PMID 17974005